A KEGG organism pathway
Organism: Enterobacter sp. AN-K1 (Prokaryotes > Bacteria > Enterobacteria > Enterobacter)
The steps and any description are KEGG's general ones. This genome's genes are matched to them by orthology.

Reaction sequence 1
(1) L-Lysine => N6-Hydroxy-L-lysine. L-Lysine + Oxygen + NADPH + H+ <=> N6-Hydroxy-L-lysine + NADP+ + H2O (R00448, EC 1.14.13.59). Catalysed by lysine N6-hydroxylase: LOC22_02265.
(2) N6-Hydroxy-L-lysine => N6-Acetyl-N6-hydroxy-L-lysine. Acetyl-CoA + N6-Hydroxy-L-lysine <=> CoA + N6-Acetyl-N6-hydroxy-L-lysine (R03168, EC 2.3.1.102). Catalysed by acetyl CoA:N6-hydroxylysine acetyl transferase: LOC22_02255.
(3) N6-Acetyl-N6-hydroxy-L-lysine + Citrate => N2-Citryl-N6-acetyl-N6-hydroxy-L-lysine. Citrate + N6-Acetyl-N6-hydroxy-L-lysine + ATP <=> N2-Citryl-N6-acetyl-N6-hydroxy-L-lysine + AMP + Diphosphate (R10090, EC 6.3.2.38). Catalysed by N2-citryl-N6-acetyl-N6-hydroxylysine synthase: LOC22_02250.
(4) N2-Citryl-N6-acetyl-N6-hydroxy-L-lysine => Aerobactin. N2-Citryl-N6-acetyl-N6-hydroxy-L-lysine + N6-Acetyl-N6-hydroxy-L-lysine + ATP <=> Aerobactin + AMP + Diphosphate (R10091, EC 6.3.2.39). Catalysed by aerobactin synthase: iucC (LOC22_02260).

Further reactions
  Links L-Aspartate 4-semialdehyde and L-2,4-Diaminobutanoate. L-Glutamate + L-Aspartate 4-semialdehyde <=> 2-Oxoglutarate + L-2,4-Diaminobutanoate (R06977, EC 2.6.1.76). Catalysed by diaminobutyrate-2-oxoglutarate transaminase: LOC22_02875.
  Links L-2,4-Diaminobutanoate and 1,3-Diaminopropane. L-2,4-Diaminobutanoate <=> 1,3-Diaminopropane + CO2 (R07650, EC 4.1.1.86). Catalysed by L-2,4-diaminobutyrate decarboxylase: LOC22_02880.

Name of this pathway: Biosynthesis of various siderophores - Enterobacter sp. AN-K1
KEGG pathway enk00975
Class: Metabolism > Biosynthesis of other secondary metabolites

Modules complete in this genome
  Aerobactin biosynthesis, lysine => aerobactin (M00918)
